blankName (saracardoso/Metabolic_Models): Drug metabolism (part 3 of 4)
Organism: Homo sapiens
572 reactions and 55 genes.

reaction | equation | compartment | EC | gene rule | PMID
oxidation of atorvastatin lactone to 4-hydroxy-atorvastatin-lactone in hepatocytes | H+ + NADPH + O2 + atorvastatin-lactone -> H2O + NADP+ + 4-hydroxy-atorvastatin-lactone / para-hydroxy-atorvastatin lactone | endoplasmic reticulum | 1.14.13.-, 1.14.14.1 | CYP3A5 or CYP3A4 | 14531725, 9804052, 12036392, 15998357, 16388406, 18720283
efflux of 4-OH-midazolam-glucuronide into hepatic vein | 4-OH-midazolam-glucuronide [cytosol] -> 4-OH-midazolam-glucuronide [extracellular] | several | - | - | 18256203, 7199324 Closed in the default model.
glucuronidation of 4-OH-midazolam in enterocytes | UDP-glucuronate + 4-OH-midazolam -> H+ + UDP + 4-OH-midazolam-glucuronide | endoplasmic reticulum | - | UGT2B4 or UGT2B7 or UGT1A4 | 8689807, 3196361, 8185679, 18256203, 17998299 Closed in the default model.
4HMDGLUCitr | 4-OH-midazolam-glucuronide [endoplasmic reticulum] -> 4-OH-midazolam-glucuronide [cytosol] | several | - | - | - Closed in the default model.
oxidation of midazolam to 4-OH-midazolam in hepatocytes | H+ + NADPH + O2 + Midazolam -> H2O + NADP+ + 4-OH-midazolam | endoplasmic reticulum | 1.14.13.-, 1.14.14.1 | CYP3A5 or CYP3A4 | 8689807, 3196361, 8185679, 18256203, 17635335
4OHMDZitr | 4-OH-midazolam [endoplasmic reticulum] -> 4-OH-midazolam [cytosol] | several | - | - | - Closed in the default model.
efflux of 4-OH-midazolam into hepatic vein | 4-OH-midazolam [cytosol] -> 4-OH-midazolam [extracellular] | several | - | - | 18256203, 7199324 Closed in the default model.
oxidation of triol metabolite to 3-keto-5,6,-dihydroxy-pravastatin in hepatocytes | H+ + NADPH + O2 + triol metabolite of pravastatin -> 2 H2O + NADP+ + 3-keto-5,6,-dihydroxy-pravastatin | endoplasmic reticulum | 1.14.13.- | CYP3A4 | 9929499, 1680649, 9804052, 11192474 Closed in the default model.
56DHPVSitr | 3-keto-5,6,-dihydroxy-pravastatin [endoplasmic reticulum] -> 3-keto-5,6,-dihydroxy-pravastatin [cytosol] | several | - | - | - Closed in the default model.
efflux of 3-keto-5,6,-dihydroxy-pravastatin into bile | ATP [cytosol] + H2O [cytosol] + 3-keto-5,6,-dihydroxy-pravastatin [cytosol] -> ADP [cytosol] + H+ [cytosol] + Pi [cytosol] + 3-keto-5,6,-dihydroxy-pravastatin [extracellular] | several | - | ABCC2 or ABCB11 or ABCG2 | 16714062, 17177112 Closed in the default model.
exit of 3-keto-5,6,-dihydroxy-pravastatin into hepatic vein | 3-keto-5,6,-dihydroxy-pravastatin [cytosol] -> 3-keto-5,6,-dihydroxy-pravastatin [extracellular] | several | - | - | 1680649, 11192473, 9804052, 16714062, 18563955 Closed in the default model.
glucuronidation of 5-hydroxy-fluvastatin | UDP-glucuronate + 5-hydroxy-fluvastatin -> H+ + UDP + 5-hydroxy-fluvastatin-glucuronide | endoplasmic reticulum | - | - | 8104114 Closed in the default model.
oxidation of fluvastatin to 5-hydroxy-fluvastatin in hepatocytes | H+ + NADPH + O2 + fluvastatin -> H2O + NADP+ + 5-hydroxy-fluvastatin | endoplasmic reticulum | 1.14.13.-, 1.14.14.1 | CYP2D6 or CYP2C9 or CYP2C8 or CYP3A4 | 10064574, 11368292, 8104114, 9804052 Closed in the default model.
glucuronidation of 6-hydroxy-fluvastatin | UDP-glucuronate + 5-hydroxy-fluvastatin -> H+ + UDP + 6-hydroxy-fluvastatin-glucuronide | endoplasmic reticulum | - | - | 8104114 Closed in the default model.
5OHFVSitr | 5-hydroxy-fluvastatin [endoplasmic reticulum] -> 5-hydroxy-fluvastatin [cytosol] | several | - | - | - Closed in the default model.
efflux of 5-hydroxy-fluvastatin into bile for excretion into faeces | ATP [cytosol] + H2O [cytosol] + 5-hydroxy-fluvastatin [cytosol] -> ADP [cytosol] + H+ [cytosol] + Pi [cytosol] + 5-hydroxy-fluvastatin [extracellular] | several | - | - | - Closed in the default model.
excretion of 6-alpha-OH-gliclazide into bile | ATP [cytosol] + H2O [cytosol] + 6-alpha-OH-gliclazide [cytosol] -> ADP [cytosol] + H+ [cytosol] + Pi [cytosol] + 6-alpha-OH-gliclazide [extracellular] | several | - | - | 1794262 Closed in the default model.
oxidation of gliclazide to 6-alpha-OH-gliclazide in hepatocytes | H+ + NADPH + O2 + Gliclazide -> H2O + NADP+ + 6-alpha-OH-gliclazide | endoplasmic reticulum | - | - | 18204476, 1794262, 17517049, 8825191, 3984386 Closed in the default model.
6AHGLZitr | 6-alpha-OH-gliclazide [endoplasmic reticulum] -> 6-alpha-OH-gliclazide [cytosol] | several | - | - | - Closed in the default model.
excretion of 6-alpha-OH-gliclazide into hepatic vein | 6-alpha-OH-gliclazide [cytosol] -> 6-alpha-OH-gliclazide [extracellular] | several | - | - | 8825191 Closed in the default model.
excretion of 6-beta-OH-gliclazide into bile | ATP [cytosol] + H2O [cytosol] + 6-beta-OH-gliclazide [cytosol] -> ADP [cytosol] + H+ [cytosol] + Pi [cytosol] + 6-beta-OH-gliclazide [extracellular] | several | - | - | 1794262 Closed in the default model.
excretion of 6-beta-OH-gliclazide-glucuronide into bile | ATP [cytosol] + H2O [cytosol] + 6-beta-OH-gliclazide-glucuronide [cytosol] -> ADP [cytosol] + H+ [cytosol] + Pi [cytosol] + 6-beta-OH-gliclazide-glucuronide [extracellular] | several | - | - | 1794262 Closed in the default model.
glucuronidation of 6-beta-OH-gliclazide-glucuronide in hepatocytes | UDP-glucuronate + 6-beta-OH-gliclazide -> H+ + UDP + 6-beta-OH-gliclazide-glucuronide | endoplasmic reticulum | - | - | 3984386 Closed in the default model.
6BHGLZGLCitr | 6-beta-OH-gliclazide-glucuronide [endoplasmic reticulum] -> 6-beta-OH-gliclazide-glucuronide [cytosol] | several | - | - | - Closed in the default model.
excretion of 6-beta-OH-gliclazide-glucuronide into hepatic vein | 6-beta-OH-gliclazide-glucuronide [cytosol] -> 6-beta-OH-gliclazide-glucuronide [extracellular] | several | - | - | 8825191 Closed in the default model.
oxidation of gliclazide to 6-beta-OH-gliclazide in hepatocytes | H+ + NADPH + O2 + Gliclazide -> H2O + NADP+ + 6-beta-OH-gliclazide | endoplasmic reticulum | 1.14.13.-, 1.14.14.1 | CYP2D6 or CYP2C9 or CYP2C8 or CYP2C19 | 18204476, 1794262, 17517049, 8825191, 3984386 Closed in the default model.
6BHGLZitr | 6-beta-OH-gliclazide [endoplasmic reticulum] -> 6-beta-OH-gliclazide [cytosol] | several | - | - | - Closed in the default model.
excretion of 6-beta-OH-gliclazide into hepatic vein | 6-beta-OH-gliclazide [cytosol] -> 6-beta-OH-gliclazide [extracellular] | several | - | - | 8825191 Closed in the default model.
oxidation of 6-exomethylene simvastatin to 6-beta-hydroxy carboxy simvastatin lactone form | NADPH + 2 O2 + 6'-exomethylene-simvastatin-lactone form -> H2O2 + NADP+ + 6'-beta-carboxy-simvastatin-lactone form | endoplasmic reticulum | 1.14.13.-, 1.14.14.1 | CYP2D6 or CYP3A5 or CYP2C8 or CYP3A4 | 9321523, 9804052, 1976071, 1971563, 15998357, 9217719, 16388406 Closed in the default model.
efflux of 6-epipravastatin into bile | ATP [cytosol] + H2O [cytosol] + 6-epipravastatin [cytosol] -> ADP [cytosol] + H+ [cytosol] + Pi [cytosol] + 6-epipravastatin [extracellular] | several | - | ABCC2 or ABCB11 or ABCG2 | 16714062, 17177112 Closed in the default model.
uptake of 6-epi-pravastatin by hepatocytes | HCO3- [cytosol] + 6-epipravastatin [extracellular] -> HCO3- [extracellular] + 6-epipravastatin [cytosol] | several | - | SLCO1B1 or SLCO2B1 | 17177112 Closed in the default model.
6-epi-pravastatin exit into portal blood | 6-epipravastatin [cytosol] -> 6-epipravastatin [extracellular] | several | - | - | 11192473 Closed in the default model.
isomerization of pravastatin to 6-epi-pravastatin in hepatocytes | pravastatin -> 6-epipravastatin | cytosol | - | - | 9929499, 1680649, 11192473, 9804052 Closed in the default model.
oxidation of 6-exomethylene simvastatin to 6-beta-hydroxy methyl simvastatin | H+ + H2O + NADPH + O2 + 6'-exomethylene-simvastatin-lactone form -> H2O2 + NADP+ + 6'-beta-hydroxy-methyl-simvastatin-lactone form | endoplasmic reticulum | 1.14.13.-, 1.14.14.1 | CYP2D6 or CYP3A5 or CYP2C8 or CYP3A4 | 9321523, 9804052, 1976071, 1971563, 15998357, 9217719, 16388406 Closed in the default model.
conversion of 6-beta-hydroxy simvastatin lactone to acid form | H2O + 6'-beta-hydroxy simvastatin lactone -> H+ + 6'-beta-hydroxy simvastatin acid | cytosol | 3.1.1.2 | PON3 | 1976071, 9321523 Closed in the default model.
efflux of 6-beta-hydroxy simvastatin acid into bile | ATP [cytosol] + H2O [cytosol] + 6'-beta-hydroxy simvastatin acid [cytosol] -> ADP [cytosol] + H+ [cytosol] + Pi [cytosol] + 6'-beta-hydroxy simvastatin acid [extracellular] | several | - | - | - Closed in the default model.
oxidation of simvastatin to 6-beta-hydroxy simvastatin | H+ + NADPH + O2 + simvastatin lactone form -> H2O + NADP+ + 6'-beta-hydroxy simvastatin lactone | endoplasmic reticulum | 1.14.13.-, 1.14.14.1 | CYP2D6 or CYP3A5 or CYP2C8 or CYP3A4 | 9321523, 9804052, 1976071, 1971563, 15998357, 9217719, 16388406 Closed in the default model.
6HSMVitr | 6'-beta-hydroxy simvastatin lactone [endoplasmic reticulum] -> 6'-beta-hydroxy simvastatin lactone [cytosol] | several | - | - | - Closed in the default model.
oxidation of simvastatin to 6-exomethylene lactone form | H+ + NADPH + O2 + simvastatin lactone form -> 2 H2O + NADP+ + 6'-exomethylene-simvastatin-lactone form | endoplasmic reticulum | 1.14.13.-, 1.14.14.1 | CYP2D6 or CYP3A5 or CYP2C8 or CYP3A4 | 9321523, 9804052, 1976071, 1971563, 15998357, 9217719, 16388406 Closed in the default model.
oxidation of fluvastatin to 6-hydroxy-fluvastatin in hepatocytes | H+ + NADPH + O2 + fluvastatin -> H2O + NADP+ + 6-hydroxy-fluvastatin | endoplasmic reticulum | 1.14.13.- | CYP2C9 | 10064574, 11368292, 8104114, 9804052 Closed in the default model.
excretion of 7-alpha-OH-gliclazide into bile | ATP [cytosol] + H2O [cytosol] + 7-alpha-OH-gliclazide [cytosol] -> ADP [cytosol] + H+ [cytosol] + Pi [cytosol] + 7-alpha-OH-gliclazide [extracellular] | several | - | - | 1794262 Closed in the default model.
oxidation of gliclazide to 7-alpha-OH-gliclazide in hepatocytes | H+ + NADPH + O2 + Gliclazide -> H2O + NADP+ + 7-alpha-OH-gliclazide | endoplasmic reticulum | - | - | 18204476, 1794262, 17517049, 8825191, 3984386 Closed in the default model.
7AHGLZitr | 7-alpha-OH-gliclazide [endoplasmic reticulum] -> 7-alpha-OH-gliclazide [cytosol] | several | - | - | - Closed in the default model.
excretion of 7-alpha-OH-gliclazide into hepatic vein | 7-alpha-OH-gliclazide [cytosol] -> 7-alpha-OH-gliclazide [extracellular] | several | - | - | 8825191 Closed in the default model.
excretion of 7-beta-OH-gliclazide into bile | ATP [cytosol] + H2O [cytosol] + 7-beta-OH-gliclazide [cytosol] -> ADP [cytosol] + H+ [cytosol] + Pi [cytosol] + 7-beta-OH-gliclazide [extracellular] | several | - | - | 1794262 Closed in the default model.
excretion of 7-beta-OH-gliclazide-glucuronide into bile | ATP [cytosol] + H2O [cytosol] + 7-beta-OH-gliclazide-glucuronide [cytosol] -> ADP [cytosol] + H+ [cytosol] + Pi [cytosol] + 7-beta-OH-gliclazide-glucuronide [extracellular] | several | - | - | 1794262 Closed in the default model.
glucuronidation of 7-beta-OH-gliclazide-glucuronide in hepatocytes | UDP-glucuronate + 7-beta-OH-gliclazide -> H+ + UDP + 7-beta-OH-gliclazide-glucuronide | endoplasmic reticulum | - | - | 3984386 Closed in the default model.
7BHGLZGLCitr | 7-beta-OH-gliclazide-glucuronide [endoplasmic reticulum] -> 7-beta-OH-gliclazide-glucuronide [cytosol] | several | - | - | - Closed in the default model.
excretion of 7-beta-OH-gliclazide-glucuronide into hepatic vein | 7-beta-OH-gliclazide-glucuronide [cytosol] -> 7-beta-OH-gliclazide-glucuronide [extracellular] | several | - | - | 8825191 Closed in the default model.
oxidation of gliclazide to 7-beta-OH-gliclazide in hepatocytes | H+ + NADPH + O2 + Gliclazide -> H2O + NADP+ + 7-beta-OH-gliclazide | endoplasmic reticulum | 1.14.13.-, 1.14.14.1 | CYP2C9 or CYP2C8 or CYP2C19 | 18204476, 1794262, 17517049, 8825191, 3984386 Closed in the default model.
7BHGLZitr | 7-beta-OH-gliclazide [endoplasmic reticulum] -> 7-beta-OH-gliclazide [cytosol] | several | - | - | - Closed in the default model.
excretion of 7-beta-OH-gliclazide into hepatic vein | 7-beta-OH-gliclazide [cytosol] -> 7-beta-OH-gliclazide [extracellular] | several | - | - | 8825191 Closed in the default model.
efflux of acetaminophen by P-gp from the enterocytes into lumen | ATP [cytosol] + H2O [cytosol] + acetaminophen/paracetamol [cytosol] -> ADP [cytosol] + H+ [cytosol] + Pi [cytosol] + acetaminophen/paracetamol [extracellular] | several | 3.6.3.44 | ABCB1 | 16930294, 20955690
uptake of acetaminophen by enterocytes | acetaminophen/paracetamol [extracellular] <-> acetaminophen/paracetamol [cytosol] | several | - | - | 8165189, 34689
ACMPitr | acetaminophen/paracetamol [cytosol] -> acetaminophen/paracetamol [endoplasmic reticulum] | several | - | - | - Closed in the default model.
glucuronidation of acetaminophen in hepatocytes | UDP-glucuronate + acetaminophen/paracetamol -> H+ + UDP + Acetaminophen glucuronide | endoplasmic reticulum | 2.4.1.17 | UGT1A6 or UGT1A9 or UGT1A1 | 11714888, 11215692 Closed in the default model.
ACMPGLUitr | Acetaminophen glucuronide [endoplasmic reticulum] -> Acetaminophen glucuronide [cytosol] | several | - | - | - Closed in the default model.
efflux of acetaminophen-glucuronide-conjugate from enterocytes into portal blood | ATP [cytosol] + H2O [cytosol] + Acetaminophen glucuronide [cytosol] -> ADP [cytosol] + H+ [cytosol] + Pi [cytosol] + Acetaminophen glucuronide [extracellular] | several | - | ABCC3 | - Closed in the default model.
uptake of acetaminophen-glucuronide-conjugate by the hepatocytes | ATP [cytosol] + H2O [cytosol] + Acetaminophen glucuronide [extracellular] -> ADP [cytosol] + H+ [cytosol] + Pi [cytosol] + Acetaminophen glucuronide [cytosol] | several | - | ABCC3 | - Closed in the default model.
NAPQIhr | H+ + NADPH + O2 + acetaminophen/paracetamol -> 2 H2O + NADP+ + NAPQI | endoplasmic reticulum | - | - | - Closed in the default model.
TMACMPhr | 5 H+ + 6 NADPH + O2 + SAM + NAPQI + PAPS -> 5 H2O + 6 NADP+ + SAH + thiomethyl-conjugate-acetaminophen + PAP | endoplasmic reticulum | - | - | - Closed in the default model.
PAPitr | PAP [endoplasmic reticulum] -> PAP [cytosol] | several | - | - | - Closed in the default model.
glucuronidation of thiomethyl-acetaminophen conjugate in hepatocytes | UDP-glucuronate + thiomethyl-conjugate-acetaminophen -> H+ + UDP + glucuronide-thiomethyl-acetaminophen conjugate | endoplasmic reticulum | - | - | 1026559 Closed in the default model.
formation of thiomethyl-sulphoxide-conjugate of acetaminophen in hepatocytes | H+ + NADPH + O2 + thiomethyl-conjugate-acetaminophen -> H2O + NADP+ + thiomethyl-sulphoxide-conjugate-acetaminophen | endoplasmic reticulum | - | - | 11215692 Closed in the default model.
glucuronidation of thiomethyl-sulphoxide-conjugate of acetaminophen in hepatocytes | UDP-glucuronate + thiomethyl-sulphoxide-conjugate-acetaminophen -> H+ + UDP + thiomethyl-sulphoxide-acetaminophen-glucuronide | endoplasmic reticulum | - | - | 1026559 Closed in the default model.
THSACMPitr | thiomethyl-sulphoxide-conjugate-acetaminophen [endoplasmic reticulum] -> thiomethyl-sulphoxide-conjugate-acetaminophen [cytosol] | several | - | - | - Closed in the default model.
TMACMPitr | thiomethyl-conjugate-acetaminophen [endoplasmic reticulum] -> thiomethyl-conjugate-acetaminophen [cytosol] | several | - | - | - Closed in the default model.
uptake of acetaminophen by the hepatocytes | ATP [cytosol] + H2O [cytosol] + acetaminophen/paracetamol [extracellular] -> ADP [cytosol] + H+ [cytosol] + Pi [cytosol] + acetaminophen/paracetamol [cytosol] | several | - | ABCC3 | - Closed in the default model.
uptake of acetaminophen-glutathione-conjugate into the enterocytes | acetaminophen-glutathione-conjugate [extracellular] -> acetaminophen-glutathione-conjugate [cytosol] | several | - | - | 533560 Closed in the default model.
efflux of acetaminophen-glutathione-conjugate from enterocytes into portal blood | ATP [cytosol] + H2O [cytosol] + acetaminophen-glutathione-conjugate [cytosol] -> ADP [cytosol] + H+ [cytosol] + Pi [cytosol] + acetaminophen-glutathione-conjugate [extracellular] | several | - | ABCC3 | - Closed in the default model.
uptake of acetaminophen-glutathione-conjugate by the hepatocytes | ATP [cytosol] + H2O [cytosol] + acetaminophen-glutathione-conjugate [extracellular] -> ADP [cytosol] + H+ [cytosol] + Pi [cytosol] + acetaminophen-glutathione-conjugate [cytosol] | several | - | ABCC3 | - Closed in the default model.
ACMPGLUTitr | acetaminophen-glutathione-conjugate [cytosol] -> acetaminophen-glutathione-conjugate [endoplasmic reticulum] | several | - | - | - Closed in the default model.
ACMPGLUTTRsc | acetaminophen-glutathione-conjugate -> glutamate + cysteine-conjugate-acetaminophen + glycine | endoplasmic reticulum | - | - | - Closed in the default model.
GLYitr | glycine [endoplasmic reticulum] -> glycine [cytosol] | several | - | - | - Closed in the default model.
CYSACMPitr | cysteine-conjugate-acetaminophen [endoplasmic reticulum] -> cysteine-conjugate-acetaminophen [cytosol] | several | - | - | - Closed in the default model.
acetylation of cysteine-conjugate-acetaminophen in hepatocytes | acetyl-CoA + cysteine-conjugate-acetaminophen -> CoA + H+ + acetaminophen-mercapturate-conjugate/N-acetyl-cysteine-acetaminophen | cytosol | - | - | 11215692 Closed in the default model.
efflux of acetaminophen-mercapturate-conjugate from enterocytes into portal blood | ATP [cytosol] + H2O [cytosol] + acetaminophen-mercapturate-conjugate/N-acetyl-cysteine-acetaminophen [cytosol] -> ADP [cytosol] + H+ [cytosol] + Pi [cytosol] + acetaminophen-mercapturate-conjugate/N-acetyl-cysteine-acetaminophen [extracellular] | several | - | ABCC3 | - Closed in the default model.
uptake of acetaminophen-mercapturate-conjugate by the hepatocytes | ATP [cytosol] + H2O [cytosol] + acetaminophen-mercapturate-conjugate/N-acetyl-cysteine-acetaminophen [extracellular] -> ADP [cytosol] + H+ [cytosol] + Pi [cytosol] + acetaminophen-mercapturate-conjugate/N-acetyl-cysteine-acetaminophen [cytosol] | several | - | ABCC3 | - Closed in the default model.
efflux of cysteine-conjugate-acetaminophen into hepatic vein | ATP [cytosol] + H2O [cytosol] + cysteine-conjugate-acetaminophen [cytosol] -> ADP [cytosol] + H+ [cytosol] + Pi [cytosol] + cysteine-conjugate-acetaminophen [extracellular] | several | - | - | 1026559, 11215692 Closed in the default model.
alternative pathway for formation of AM19 from AM1 in hepatocytes | H+ + NADPH + O2 + AM1 (cyclosporine) -> H2O + NADP+ + AM19 (cyclosporine) | endoplasmic reticulum | 1.14.13.-, 1.14.14.1 | CYP3A5 or CYP3A4 | 8595701
AM19CSitr | AM19 (cyclosporine) [endoplasmic reticulum] <-> AM19 (cyclosporine) [cytosol] | several | - | - | -
efflux of AM19-cyclosporine into bile | ATP [cytosol] + H2O [cytosol] + AM19 (cyclosporine) [cytosol] -> ADP [cytosol] + H+ [cytosol] + Pi [cytosol] + AM19 (cyclosporine) [extracellular] | several | - | - | 8361996, 8595701, 3276417, 1788988 Closed in the default model.
efflux of AM19-cyclosporine into hepatic vein | AM19 (cyclosporine) [cytosol] <-> AM19 (cyclosporine) [extracellular] | several | - | - | 8361996, 8595701, 3276417, 1788988
oxidation of AM9 to AM19 (cyclosporine) in hepatocytes | H+ + NADPH + O2 + AM9 (cyclosporine) -> H2O + NADP+ + AM19 (cyclosporine) | endoplasmic reticulum | - | - | 8361996, 2568911, 10503812 Closed in the default model.
demethylation of AM1A to AM1A4N in hepatocytes | H+ + SAH + AM1A (cyclosporine) -> SAM + AM1A4N (cyclosporine) | cytosol | - | - | 8361996, 2568911, 10503812 Closed in the default model.
efflux of AM1A4N-cyclosporine into bile | ATP [cytosol] + H2O [cytosol] + AM1A4N (cyclosporine) [cytosol] -> ADP [cytosol] + H+ [cytosol] + Pi [cytosol] + AM1A4N (cyclosporine) [extracellular] | several | - | - | 1788988, 8361996, 8595701, 3276417 Closed in the default model.
oxidation of AM1c to AM1Ac in hepatocytes (alternative mechanism) | O2 + AM1c (cyclosporine) -> H+ + H2O + AM1Ac (cyclosporine) | endoplasmic reticulum | - | - | 8595701, 8361996 Closed in the default model.
formation of AM1A-cyclosporine in hepatocytes | NADPH + O2 + AM1AL (cyclosporine) -> H2O + NADP+ + AM1A (cyclosporine) | endoplasmic reticulum | - | - | 8361996, 2568911, 10503812 Closed in the default model.
AM1ACSitr | AM1A (cyclosporine) [endoplasmic reticulum] -> AM1A (cyclosporine) [cytosol] | several | - | - | - Closed in the default model.
efflux of AM1A-cyclosporine into bile | ATP [cytosol] + H2O [cytosol] + AM1A (cyclosporine) [cytosol] -> ADP [cytosol] + H+ [cytosol] + Pi [cytosol] + AM1A (cyclosporine) [extracellular] | several | - | - | 8361996, 8595701, 3276417, 1788988 Closed in the default model.
efflux of AM1A (cyclosporine) into portal blood | AM1A (cyclosporine) [cytosol] -> AM1A (cyclosporine) [extracellular] | several | - | - | 8849485, 1389941, 8361996, 8595701 Closed in the default model.
formation of AM1AL-cyclosporine in hepatocytes | NADP+ + AM1 (cyclosporine) -> H+ + NADPH + AM1AL (cyclosporine) | cytosol | - | - | 8361996, 2568911, 10503812 Closed in the default model.
efflux of AM1AL-cyclosporine into bile | ATP [cytosol] + H2O [cytosol] + AM1AL (cyclosporine) [cytosol] -> ADP [cytosol] + H+ [cytosol] + Pi [cytosol] + AM1AL (cyclosporine) [extracellular] | several | - | - | 1788988, 8361996, 8595701, 3276417 Closed in the default model.
efflux of AM1AL (cyclosporine) into portal blood | AM1AL (cyclosporine) [cytosol] -> AM1AL (cyclosporine) [extracellular] | several | - | - | 8849485, 1389941, 8361996, 8595701 Closed in the default model.
AM1ALCSitr | AM1AL (cyclosporine) [cytosol] -> AM1AL (cyclosporine) [endoplasmic reticulum] | several | - | - | - Closed in the default model.
demethylation of AM1c9 to AM1c4N9 in hepatocytes (alternative mechanism) | H+ + SAH + AM1c9 (cyclosporine) -> SAM + AM1c4N9 (cyclosporine) | cytosol | - | - | 8595701, 8361996 Closed in the default model.
efflux of AM1c4N9-cyclosporine into bile | ATP [cytosol] + H2O [cytosol] + AM1c4N9 (cyclosporine) [cytosol] -> ADP [cytosol] + H+ [cytosol] + Pi [cytosol] + AM1c4N9 (cyclosporine) [extracellular] | several | - | - | 1788988, 8361996, 8595701, 3276417 Closed in the default model.
oxidation of AM1c to AM1c9 in hepatocytes (alternative mechanism) | H+ + NADPH + O2 + AM1c (cyclosporine) -> H2O + NADP+ + AM1c9 (cyclosporine) | endoplasmic reticulum | - | - | 8595701, 8361996 Closed in the default model.
AM1C9CSitr | AM1c9 (cyclosporine) [endoplasmic reticulum] -> AM1c9 (cyclosporine) [cytosol] | several | - | - | - Closed in the default model.
efflux of AM1c9-cyclosporine into bile | ATP [cytosol] + H2O [cytosol] + AM1c9 (cyclosporine) [cytosol] -> ADP [cytosol] + H+ [cytosol] + Pi [cytosol] + AM1c9 (cyclosporine) [extracellular] | several | - | - | 8361996, 8595701, 3276417, 1788988 Closed in the default model.
efflux of AM1c9-cyclosporine into hepatic vein | AM1c9 (cyclosporine) [cytosol] -> AM1c9 (cyclosporine) [extracellular] | several | - | - | 8361996, 8595701, 3276417, 1788988 Closed in the default model.
oxidation of cyclosporine to AM1c in hepatocytes | H+ + NADPH + O2 + cyclosporine -> H2O + NADP+ + AM1c (cyclosporine) | endoplasmic reticulum | - | - | 8361996, 2568911, 10503812 Closed in the default model.
glucuronidation of AM1c in hepatocytes | UDP-glucuronate + AM1c (cyclosporine) -> H+ + UDP + AM1c-glucuronide (cyclosporine) | endoplasmic reticulum | - | - | 8361996 Closed in the default model.
AM1CCSitr | AM1c (cyclosporine) [endoplasmic reticulum] -> AM1c (cyclosporine) [cytosol] | several | - | - | - Closed in the default model.
efflux of AM1c-cyclosporine into bile | ATP [cytosol] + H2O [cytosol] + AM1c (cyclosporine) [cytosol] -> ADP [cytosol] + H+ [cytosol] + Pi [cytosol] + AM1c (cyclosporine) [extracellular] | several | - | - | 8361996, 8595701, 3276417, 1788988 Closed in the default model.
efflux of AM1c-cyclosporine into hepatic vein | AM1c (cyclosporine) [cytosol] -> AM1c (cyclosporine) [extracellular] | several | - | - | 8361996, 8595701, 3276417, 1788988 Closed in the default model.
oxidation of cyclosporine to AM1 in hepatocytes | H+ + NADPH + O2 + cyclosporine -> H2O + NADP+ + AM1 (cyclosporine) | endoplasmic reticulum | 1.14.13.-, 1.14.14.1 | CYP3A5 or CYP3A4 | 8361996, 2568911, 10503812
AM1CSAitr | AM1 (cyclosporine) [endoplasmic reticulum] -> AM1 (cyclosporine) [cytosol] | several | - | - | - Closed in the default model.
efflux of AM1 (cyclosporine) into portal blood | AM1 (cyclosporine) [cytosol] -> AM1 (cyclosporine) [extracellular] | several | - | - | 8849485, 1389941, 8361996, 8595701 Closed in the default model.
efflux of AM1-cyclosporine into bile | ATP [cytosol] + H2O [cytosol] + AM1 (cyclosporine) [cytosol] -> ADP [cytosol] + H+ [cytosol] + Pi [cytosol] + AM1 (cyclosporine) [extracellular] | several | - | - | 8361996, 8595701, 3276417, 1788988 Closed in the default model.
demethylation of AM9 to AM4N9 in hepatocytes | H+ + SAH + AM9 (cyclosporine) -> SAM + AM4N9 (cyclosporine) | cytosol | - | - | 8361996, 2568911, 10503812
efflux of AM4N9-cyclosporine into hepatic vein | AM4N9 (cyclosporine) [cytosol] <-> AM4N9 (cyclosporine) [extracellular] | several | - | - | 8361996, 8595701, 3276417, 1788988
efflux of AM4N9-cyclosporine into bile | ATP [cytosol] + H2O [cytosol] + AM4N9 (cyclosporine) [cytosol] -> ADP [cytosol] + H+ [cytosol] + Pi [cytosol] + AM4N9 (cyclosporine) [extracellular] | several | - | - | 8361996, 8595701, 3276417, 1788988 Closed in the default model.
oxidation of AM4N to AM4N9 in hepatocytes | H+ + NADPH + O2 + AM4N (cyclosporine) -> H2O + NADP+ + AM4N9 (cyclosporine) | endoplasmic reticulum | - | - | 8361996, 2568911, 10503812 Closed in the default model.
AM4N9CSitr | AM4N9 (cyclosporine) [endoplasmic reticulum] -> AM4N9 (cyclosporine) [cytosol] | several | - | - | - Closed in the default model.
demethylation of cyclosporine to AM4N in hepatocytes | H+ + SAH + cyclosporine -> SAM + AM4N (cyclosporine) | cytosol | - | - | 8361996, 2568911, 10503812 Closed in the default model.
efflux of AM4N-cyclosporine into bile | ATP [cytosol] + H2O [cytosol] + AM4N (cyclosporine) [cytosol] -> ADP [cytosol] + H+ [cytosol] + Pi [cytosol] + AM4N (cyclosporine) [extracellular] | several | - | - | 8361996, 8595701, 3276417, 1788988 Closed in the default model.
efflux of AM4N (cyclosporine) into portal blood | AM4N (cyclosporine) [cytosol] -> AM4N (cyclosporine) [extracellular] | several | - | - | 8849485, 1389941, 8361996, 8595701 Closed in the default model.
AM4NCSitr | AM4N (cyclosporine) [cytosol] -> AM4N (cyclosporine) [endoplasmic reticulum] | several | - | - | - Closed in the default model.
oxidation of cyclosporine to AM9 in hepatocytes | H+ + NADPH + O2 + cyclosporine -> H2O + NADP+ + AM9 (cyclosporine) | endoplasmic reticulum | 1.14.13.-, 1.14.14.1 | CYP3A5 or CYP3A4 | 8361996, 2568911, 10503812
AM9CSAitr | AM9 (cyclosporine) [endoplasmic reticulum] <-> AM9 (cyclosporine) [cytosol] | several | - | - | -
efflux of AM9-cyclosporine into bile | ATP [cytosol] + H2O [cytosol] + AM9 (cyclosporine) [cytosol] -> ADP [cytosol] + H+ [cytosol] + Pi [cytosol] + AM9 (cyclosporine) [extracellular] | several | - | - | 8361996, 8595701, 3276417, 1788988 Closed in the default model.
efflux of AM9 (cyclosporine) into portal blood | AM9 (cyclosporine) [cytosol] -> AM9 (cyclosporine) [extracellular] | several | - | - | 8849485, 1389941, 8361996, 8595701 Closed in the default model.
uptake of atorvastatin by enterocytes by MCT1 | H+ [extracellular] + atorvastatin-acid [extracellular] <-> H+ [cytosol] + atorvastatin-acid [cytosol] | several | - | SLC16A1 | 10751037, 14695265, 9639576
efflux of atorvastatin acid by P-gp from the enterocytes into lumen | ATP [cytosol] + H2O [cytosol] + atorvastatin-acid [cytosol] -> ADP [cytosol] + H+ [cytosol] + Pi [cytosol] + atorvastatin-acid [extracellular] | several | 3.6.3.44 | ABCB1 | 10751037, 15616150
uptake of atorvastatin by enterocytes | HCO3- [cytosol] + atorvastatin-acid [extracellular] -> HCO3- [extracellular] + atorvastatin-acid [cytosol] | several | - | SLCO2B1 | - Closed in the default model.
lactonization of atorvastatin in hepatocytes | ATP + atorvastatin-acid -> AMP + PPi + atorvastatin-lactone | cytosol | - | - | 11038166, 14531725, 11950779 Closed in the default model.
conversion of lactone to acid form of atorvastatin in hepatocytes | H2O + atorvastatin-lactone -> H+ + atorvastatin-acid | cytosol | 3.1.1.2 | PON3 | 11038166, 14531725, 11950779 Closed in the default model.
ATVACIDitr | atorvastatin-acid [cytosol] <-> atorvastatin-acid [endoplasmic reticulum] | several | - | - | -
glucuronidation of atorvastatin to atorvastatin acyl glucuronide (G2) in hepatocytes | UDP-glucuronate + atorvastatin-acid -> UDP + atorvastatin-acyl-glucuronide / G2 | endoplasmic reticulum | 2.4.1.17 | UGT2B7 or UGT1A1 or UGT1A8 or UGT1A3 or UGT1A4 | 17470524 Closed in the default model.
spontaneous conversion of glucuronide (G2) to lactone form of atorvastatin | atorvastatin-acyl-glucuronide / G2 -> glucuronate + atorvastatin-lactone | endoplasmic reticulum | - | - | 17470524 Closed in the default model.
glucuronidation of atorvastatin lactone to atorvastain lactone ether glucuronide (G3) in hepatocytes | UDP-glucuronate + atorvastatin-lactone -> H+ + UDP + atorvastatin-lactone-ether-glucuronide / G3 | endoplasmic reticulum | 2.4.1.17 | UGT2B7 or UGT1A1 or UGT1A8 or UGT1A3 or UGT1A4 | 17470524 Closed in the default model.
spontaneous conversion of atorvastain lactone ether glucuronide (G3) to atorvastatin-lactone in hepatocytes | H2O + atorvastatin-lactone-ether-glucuronide / G3 -> glucuronate + atorvastatin-lactone | endoplasmic reticulum | - | - | 17470524 Closed in the default model.
ATVLACitr | atorvastatin-lactone [cytosol] <-> atorvastatin-lactone [endoplasmic reticulum] | several | - | - | -
glucuronidation of atorvastatin to atorvastatin ether glucuronide (G1) in hepatocytes | 2 UDP-glucuronate + atorvastatin-acid -> 2 H+ + 2 UDP + atorvastatin-ether-glucuronide -G1 | endoplasmic reticulum | 2.4.1.17 | UGT1A9 or UGT1A3 or UGT1A4 | 17470524 Closed in the default model.
spontaneous conversion of atorvastatin ether glucuronide (G1) to atorvastatin-acid | 2 H2O + atorvastatin-ether-glucuronide -G1 -> 2 glucuronate + atorvastatin-acid | endoplasmic reticulum | - | - | 17470524 Closed in the default model.
passive diffusion of atorvastatin lactone into hepatocytes | atorvastatin-lactone [extracellular] <-> atorvastatin-lactone [cytosol] | several | - | - | 21710988, 14531725
efflux of atorvastatin lactone by P-gp from the enterocytes into lumen | ATP [cytosol] + H2O [cytosol] + atorvastatin-lactone [cytosol] -> ADP [cytosol] + H+ [cytosol] + Pi [cytosol] + atorvastatin-lactone [extracellular] | several | 3.6.3.44 | ABCB1 | 15616150
uptake of atorvastatin-lactone into hepatocytes | HCO3- [cytosol] + atorvastatin-lactone [extracellular] -> HCO3- [extracellular] + atorvastatin-lactone [cytosol] | several | - | SLCO1B1 or SLCO2B1 | - Closed in the default model.
passive diffusion of atorvastatin into enterocytes | atorvastatin-acid [extracellular] -> atorvastatin-acid [cytosol] | several | - | - | 21710988, 14531725 Closed in the default model.
excretion of carboxy-gliclazide into bile | ATP [cytosol] + H2O [cytosol] + carboxy-gliclazide [cytosol] -> ADP [cytosol] + H+ [cytosol] + Pi [cytosol] + carboxy-gliclazide [extracellular] | several | - | - | 1794262 Closed in the default model.
oxidation of methyl-hydroxy-gliclazide to carboxy-gliclazide in hepatocytes | O2 + Methyl-hydroxy-gliclazide -> H+ + H2O + carboxy-gliclazide | endoplasmic reticulum | - | - | 18204476, 1794262, 17517049, 8825191, 3984386 Closed in the default model.